Achromobacter xylosoxidans GCA_033096405.1 (cristalzucsd/Achromobacter_xylosoxidans): Oxidative Phosphorylation
Organism: Achromobacter xylosoxidans
29 reactions and 72 genes.
The model file names no subsystems; reactions are grouped by the subsystem or pathway that their identifiers have in BiGG, VMH, KEGG or MetaCyc, so a group may be only a fragment of its pathway.

- Glycerol 3-phosphate + Ubiquinone-8 => Dihydroxyacetone phosphate + Ubiquinol-8 in the cytoplasm. Glycerol-3-phosphate dehydrogenase (ubiquinone-8), encoded by G_BEG73341__46__1 [BEG73341.1] or G_BEG74412__46__1 [BEG74412.1].
- H+ + Oxidized thioredoxin + Nicotinamide adenine dinucleotide phosphate - reduced => Nicotinamide adenine dinucleotide phosphate + Reduced thioredoxin in the cytoplasm. Thioredoxin reductase (NADPH) (EC 1.8.1.9, 1.6.4.5), encoded by G_BEG77315__46__1 [BEG77315.1] or G_BEG78383__46__1 [BEG78383.1] or G_BEG73359__46__1 [BEG73359.1] or G_BEG73392__46__1 [BEG73392.1].
- H+ + Ubiquinone-8 + Nicotinamide adenine dinucleotide - reduced => Nicotinamide adenine dinucleotide + Ubiquinol-8 in the cytoplasm. NADH dehydrogenase (ubiquinone-8 ), encoded by G_BEG76018__46__1 [BEG76018.1] or (G_BEG78578__46__1 [BEG78578.1] and G_BEG78579__46__1 [BEG78579.1] and G_BEG78580__46__1 [BEG78580.1] and G_BEG78581__46__1 [BEG78581.1] and G_BEG78582__46__1 [BEG78582.1] and G_BEG78583__46__1 [BEG78583.1] and G_BEG78584__46__1 [BEG78584.1] and G_BEG78585__46__1 [BEG78585.1] and G_BEG78586__46__1 [BEG78586.1] and G_BEG78587__46__1 [BEG78587.1] and G_BEG78588__46__1 [BEG78588.1] and G_BEG78589__46__1 [BEG78589.1] and G_BEG78590__46__1 [BEG78590.1]).
- 2 H+ [periplasm] + Nicotinamide adenine dinucleotide phosphate [cytoplasm] + Nicotinamide adenine dinucleotide - reduced [cytoplasm] => 2 H+ [cytoplasm] + Nicotinamide adenine dinucleotide [cytoplasm] + Nicotinamide adenine dinucleotide phosphate - reduced [cytoplasm]. NAD(P) transhydrogenase (periplasm) (EC 1.6.1.1), encoded by G_BEG78988__46__1 [BEG78988.1] and G_BEG78990__46__1 [BEG78990.1].
- 4 H+ [periplasm] + ADP [cytoplasm] + Phosphate [cytoplasm] <=> 3 H+ [cytoplasm] + ATP [cytoplasm] + H2O [cytoplasm]. ATP synthase (four protons for one ATP) (periplasm) (EC 3.6.3.14), encoded by G_BEG77327__46__1 [BEG77327.1] and G_BEG77327__46__1 [BEG77327.1] and G_BEG77327__46__1 [BEG77327.1] and G_BEG77330__46__1 [BEG77330.1] and G_BEG77331__46__1 [BEG77331.1] and G_BEG77331__46__1 [BEG77331.1] and (G_BEG77333__46__1 [BEG77333.1] or G_BEG77333__46__1 [BEG77333.1]) and G_BEG77334__46__1 [BEG77334.1].
- 2 H+ [cytoplasm] + 0.5 O2 [cytoplasm] + Ubiquinol-8 [cytoplasm] => 2 H+ [periplasm] + H2O [cytoplasm] + Ubiquinone-8 [cytoplasm]. Cytochrome oxidase bd (ubiquinol-8: 2 protons) (periplasm), encoded by (G_BEG78051__46__1 [BEG78051.1] or G_BEG76150__46__1 [BEG76150.1] or G_BEG76608__46__1 [BEG76608.1]) and (G_BEG78052__46__1 [BEG78052.1] or G_BEG76151__46__1 [BEG76151.1] or G_BEG76607__46__1 [BEG76607.1]) and G_BEG76606__46__1 [BEG76606.1].
- Ubiquinone-8 + L-Lactate => Ubiquinol-8 + Pyruvate in the cytoplasm. L-Lactate dehydrogenase (ubiquinone) (EC 1.1.2.3), encoded by G_BEG76948__46__1 [BEG76948.1] or G_BEG72987__46__1 [BEG72987.1] or G_BEG73537__46__1 [BEG73537.1] or G_BEG74239__46__1 [BEG74239.1] or G_BEG76295__46__1 [BEG76295.1] or G_BEG76635__46__1 [BEG76635.1].
- H2O + Ubiquinone-8 + Pyruvate => Acetate + Ubiquinol-8 + CO2 in the cytoplasm. Pyruvate oxidase, encoded by G_BEG75906__46__1 [BEG75906.1].
- H+ + Ubiquinone-8 + Nicotinamide adenine dinucleotide phosphate - reduced => Ubiquinol-8 + Nicotinamide adenine dinucleotide phosphate in the cytoplasm. NADPH Quinone Reductase (Ubiquinone-8), encoded by G_BEG78588__46__1 [BEG78588.1] or G_BEG73375__46__1 [BEG73375.1] or G_BEG78590__46__1 [BEG78590.1] or G_BEG78589__46__1 [BEG78589.1].
- ATP + Diphosphate => Inorganic triphosphate + ADP in the cytoplasm. Polyphosphate kinase, encoded by G_BEG75485__46__1 [BEG75485.1].
- Phosphate + ATP => ADP + Diphosphate in the cytoplasm. Polyphosphate kinase, encoded by G_BEG75485__46__1 [BEG75485.1].
- 2 O2 + Ubiquinol-8 => 2 H+ + 2 Superoxide anion + Ubiquinone-8 in the cytoplasm. Quinol monooxygenase (Ubiquinol-8), no gene assigned.
- 2 H+ [cytoplasm] + Ubiquinone-8 [cytoplasm] + Hydrogen [cytoplasm] => 2 H+ [periplasm] + Ubiquinol-8 [cytoplasm]. Hydrogenase (ubiquinone-8: 2 protons) (periplasm), encoded by G_BEG78578__46__1 [BEG78578.1] or G_BEG78578__46__1 [BEG78578.1].
- 4 H+ [cytoplasm] + Ubiquinone-8 [cytoplasm] + Nicotinamide adenine dinucleotide - reduced [cytoplasm] => 3 H+ [periplasm] + Nicotinamide adenine dinucleotide [cytoplasm] + Ubiquinol-8 [cytoplasm]. NADH dehydrogenase (ubiquinone-8 & 3 protons) (periplasm) (EC 1.6.5.3), encoded by G_BEG78698__46__1 [BEG78698.1].
- Nicotinamide adenine dinucleotide + Nicotinamide adenine dinucleotide phosphate - reduced => Nicotinamide adenine dinucleotide phosphate + Nicotinamide adenine dinucleotide - reduced in the cytoplasm. NAD transhydrogenase (EC 1.6.1.3, 1.6.1.2, 1.6.1.1), encoded by G_BEG78988__46__1 [BEG78988.1] and G_BEG78989__46__1 [BEG78989.1] and G_BEG78990__46__1 [BEG78990.1].
- Ubiquinone-8 + D-Lactate => Ubiquinol-8 + Pyruvate in the cytoplasm. D-lactate dehydrogenase, encoded by G_BEG76084__46__1 [BEG76084.1].
- 4 H+ [cytoplasm] + 0.5 O2 [cytoplasm] + Ubiquinol-8 [cytoplasm] => 4 H+ [periplasm] + H2O [cytoplasm] + Ubiquinone-8 [cytoplasm]. Cytochrome oxidase bo3 (ubiquinol-8: 4 protons) (periplasm), encoded by (G_BEG75769__46__1 [BEG75769.1] or G_BEG75843__46__1 [BEG75843.1]) and (G_BEG75768__46__1 [BEG75768.1] or G_BEG75768__46__1 [BEG75768.1] or G_BEG75842__46__1 [BEG75842.1]) and (G_BEG75770__46__1 [BEG75770.1] or G_BEG75844__46__1 [BEG75844.1]) and (G_BEG75845__46__1 [BEG75845.1] or G_BEG75771__46__1 [BEG75771.1]).
- Ubiquinone-8 + Succinate => Ubiquinol-8 + Fumarate in the cytoplasm. Succinate dehydrogenase (irreversible), encoded by G_BEG78735__46__1 [BEG78735.1] and G_BEG78736__46__1 [BEG78736.1] and G_BEG78733__46__1 [BEG78733.1] and G_BEG78734__46__1 [BEG78734.1] and G_BEG78737__46__1 [BEG78737.1] and G_BEG76357__46__1 [BEG76357.1].
- 2 H+ [cytoplasm] + Formate [periplasm] + Ubiquinone-8 [cytoplasm] => H+ [periplasm] + Ubiquinol-8 [cytoplasm] + CO2 [periplasm]. Formate dehydrogenase (quinone-8) (periplasm), encoded by G_BEG77285__46__1 [BEG77285.1] and (G_BEG77286__46__1 [BEG77286.1] or G_BEG77286__46__1 [BEG77286.1]) and G_BEG77287__46__1 [BEG77287.1].
- H2O [periplasm] + D-Glucose [periplasm] + Ubiquinone-8 [cytoplasm] => H+ [periplasm] + D-Gluconate [periplasm] + Ubiquinol-8 [cytoplasm]. Glucose dehydrogenase (ubiquinone-8 as acceptor) (periplasm), encoded by G_BEG73523__46__1 [BEG73523.1].
- 5 H+ + 3 Nicotinamide adenine dinucleotide - reduced + Nitrite => 3 Nicotinamide adenine dinucleotide + Ammonium + 2 H2O in the cytoplasm. Nitrite Reductase (NADH) (EC 1.7.1.4, 1.7.1.15), encoded by G_BEG75865__46__1 [BEG75865.1] and G_BEG75866__46__1 [BEG75866.1].
- ATP + L-Carnitine + Coenzyme A => ADP + Phosphate + L-Carnitinyl-CoA in the cytoplasm. Carnitine-CoA Ligase, encoded by G_BEG73774__46__1 [BEG73774.1].
- L-Carnitinyl-CoA <=> H2O + Crotonobetainyl-CoA in the cytoplasm. Carnityl-CoA dehydratse (EC 4.2.1.149), encoded by G_BEG77946__46__1 [BEG77946.1].
- L-Carnitinyl-CoA <=> D-carnitinyl-CoA in the cytoplasm. Carnitine-CoA racemase (EC 5.1.1), encoded by G_BEG77946__46__1 [BEG77946.1].
- ATP + D-Carnitine + Coenzyme A => ADP + Phosphate + D-carnitinyl-CoA in the cytoplasm. D-Carnitine-CoA Ligase, encoded by G_BEG73774__46__1 [BEG73774.1].
- Crotonobetaine + ATP + Coenzyme A => ADP + Phosphate + Crotonobetainyl-CoA in the cytoplasm. Crotonobetaine-CoA Ligase, encoded by G_BEG73774__46__1 [BEG73774.1].
- 2 H+ [cytoplasm] + 2-Demethylmenaquinone 8 [cytoplasm] + Hydrogen [cytoplasm] => 2 H+ [periplasm] + 2-Demethylmenaquinol 8 [cytoplasm]. Hydrogenase (Demethylmenaquinone-8: 2 protons) (periplasm) (EC 1.18.99.1), encoded by G_BEG72999__46__1 [BEG72999.1].
- 2-Demethylmenaquinol 8 + Dimethyl sulfoxide => 2-Demethylmenaquinone 8 + H2O + Dimethyl sulfide in the cytoplasm. Dimethyl sulfoxide reductase (Demethylmenaquinol 8), encoded by G_BEG72999__46__1 [BEG72999.1] and G_BEG73000__46__1 [BEG73000.1] and G_BEG73001__46__1 [BEG73001.1].
- Glycerol 3-phosphate + 2-Demethylmenaquinone 8 => Dihydroxyacetone phosphate + 2-Demethylmenaquinol 8 in the cytoplasm. Glycerol-3-phosphate dehydrogenase (demethylmenaquinone-8) (EC 1.1.99.5), encoded by G_BEG76597__46__1 [BEG76597.1].

Genes: G_BEG73341__46__1, G_BEG74412__46__1, G_BEG77946__46__1, G_BEG77315__46__1, G_BEG78383__46__1, G_BEG73359__46__1, G_BEG73392__46__1, G_BEG76018__46__1, G_BEG78578__46__1, G_BEG78579__46__1, G_BEG78580__46__1, G_BEG78581__46__1, G_BEG78582__46__1, G_BEG78583__46__1, G_BEG78584__46__1, G_BEG78585__46__1, G_BEG78586__46__1, G_BEG78587__46__1, G_BEG78588__46__1, G_BEG78589__46__1, G_BEG78590__46__1, G_BEG78988__46__1, G_BEG78990__46__1, G_BEG77327__46__1, G_BEG77330__46__1, G_BEG77331__46__1, G_BEG77333__46__1, G_BEG77334__46__1, G_BEG78051__46__1, G_BEG76150__46__1, G_BEG76608__46__1, G_BEG78052__46__1, G_BEG76151__46__1, G_BEG76607__46__1, G_BEG76606__46__1, G_BEG76948__46__1, G_BEG72987__46__1, G_BEG73537__46__1, G_BEG74239__46__1, G_BEG76295__46__1, G_BEG76635__46__1, G_BEG73375__46__1, G_BEG75485__46__1, G_BEG72999__46__1, G_BEG78698__46__1, G_BEG78989__46__1, G_BEG76597__46__1, G_BEG76084__46__1, G_BEG75769__46__1, G_BEG75843__46__1, G_BEG75768__46__1, G_BEG75842__46__1, G_BEG75770__46__1, G_BEG75844__46__1, G_BEG75845__46__1, G_BEG75771__46__1, G_BEG73000__46__1, G_BEG73001__46__1, G_BEG78735__46__1, G_BEG78736__46__1, G_BEG78733__46__1, G_BEG78734__46__1, G_BEG78737__46__1, G_BEG76357__46__1, G_BEG75906__46__1, G_BEG77285__46__1, G_BEG77286__46__1, G_BEG77287__46__1, G_BEG73523__46__1, G_BEG75865__46__1, G_BEG75866__46__1, G_BEG73774__46__1